Pyrimidine metabolism in Acholeplasma laidlawii PG-8A
Subsystem of KBase model GCF_000018785.1, a genome-scale metabolic model of Acholeplasma laidlawii PG-8A. It holds 50 reactions and 27 genes.
The model file names no subsystems; reactions are grouped by the subsystem or pathway that their identifiers have in BiGG, VMH, KEGG or MetaCyc, so a group may be only a fragment of its pathway.

1. ATP:CMP phosphotransferase (rxn00364_c0), EC 2.7.4.14, 2.7.4.25
   ATP + CMP + H+ <=> ADP + CDP  (cytosol)
   Genes: cmk [ACL_RS04330]

2. 2'-Deoxycytidine diphosphate:oxidized-thioredoxin 2'-oxidoreductase (rxn06076_c0), EC 1.17.4.1
   CDP + trdrd => H2O + dCDP + trdox  (cytosol)
   Genes: ACL_RS06390 and nrdE [ACL_RS06385] and nrdF [ACL_RS06380]

3. ATP:dCMP phosphotransferase (rxn01219_c0), EC 2.7.4.14, 2.7.4.25
   ATP + H+ + dCMP <=> ADP + dCDP  (cytosol)
   Genes: cmk [ACL_RS04330]

4. dCTP:cytidine 5'-phosphotransferase (rxn01705_c0), EC 2.7.1.48
   dCTP + Cytidine <=> CMP + H+ + dCDP  (cytosol)
   Genes: udk [ACL_RS05635]

5. dCTP:uridine 5'-phosphotransferase (rxn01674_c0), EC 2.7.1.48
   Uridine + dCTP <=> H+ + UMP + dCDP  (cytosol)
   Genes: udk [ACL_RS05635]

6. dATP:uridine 5'-phosphotransferase (rxn01129_c0), EC 2.7.1.48
   dATP + Uridine <=> H+ + UMP + dADP  (cytosol)
   Genes: udk [ACL_RS05635]

7. dTTP:uridine 5'-phosphotransferase (rxn01516_c0), EC 2.7.1.48
   Uridine + TTP <=> H+ + UMP + dTDP  (cytosol)
   Genes: udk [ACL_RS05635]

8. Uridine 5'-monophosphate phosphohydrolase (rxn00708_c0), EC 3.1.3.5
   H2O + UMP => Phosphate + Uridine  (cytosol)
   Genes: ACL_RS03925

9. UTP:uridine 5'-phosphotransferase (rxn00712_c0), EC 2.7.1.48
   UTP + Uridine <=> UDP + H+ + UMP  (cytosol)
   Genes: udk [ACL_RS05635]

10. dGTP:uridine 5'-phosphotransferase (rxn01370_c0), EC 2.7.1.48
   dGTP + Uridine <=> H+ + UMP + dGDP  (cytosol)
   Genes: udk [ACL_RS05635]

11. GTP:uridine 5'-phosphotransferase (rxn00713_c0), EC 2.7.1.48
   GTP + Uridine <=> GDP + H+ + UMP  (cytosol)
   Genes: udk [ACL_RS05635] or ACL_RS01905

12. ATP:uridine 5'-phosphotransferase (rxn00709_c0), EC 2.7.1.48
   ATP + Uridine <=> ADP + H+ + UMP  (cytosol)
   Genes: udk [ACL_RS05635] or ACL_RS01905

13. dUTP:uridine 5'-phosphotransferase (rxn01679_c0), EC 2.7.1.48
   Uridine + dUTP <=> H+ + UMP + dUDP  (cytosol)
   Genes: udk [ACL_RS05635]

14. ITP:uridine 5'-phosphotransferase (rxn00715_c0), EC 2.7.1.48
   ITP + Uridine <=> H+ + IDP + UMP  (cytosol)
   Genes: udk [ACL_RS05635] or ACL_RS01905

15. ITP:cytidine 5'-phosphotransferase (rxn00707_c0), EC 2.7.1.48
   ITP + Cytidine <=> CMP + H+ + IDP  (cytosol)
   Genes: cmk [ACL_RS04330]

16. ATP:UMP phosphotransferase (rxn00119_c0), EC 2.7.4.14, 2.7.4.22, 2.7.4.4
   ATP + H+ + UMP => ADP + UDP  (cytosol)

17. dUTP:cytidine 5'-phosphotransferase (rxn01706_c0), EC 2.7.1.48
   dUTP + Cytidine <=> CMP + H+ + dUDP  (cytosol)
   Genes: udk [ACL_RS05635]

18. dGTP:cytidine 5'-phosphotransferase (rxn01510_c0), EC 2.7.1.48
   dGTP + Cytidine <=> CMP + H+ + dGDP  (cytosol)
   Genes: udk [ACL_RS05635]

19. Uridine:phosphate alpha-D-ribosyltransferase (rxn01366_c0), EC 2.4.2.2, 2.4.2.3
   Phosphate + Uridine <=> Uracil + Ribose 1-phosphate  (cytosol)
   Genes: ACL_RS03400

20. uracil hydro-lyase (adding D-ribose 5-phosphate;pseudouridine-5'-phosphate-forming) (rxn00776_c0), EC 3.2.-.-, 4.2.1.70
   Uracil + ribose-5-phosphate => H2O + Pseudouridine 5'-phosphate  (cytosol)
   Genes: (truB [ACL_RS04020] and truA [ACL_RS00625]) or (ACL_RS05905 and ACL_RS04040)

21. UMP:diphosphate phospho-alpha-D-ribosyltransferase (rxn00711_c0), EC 2.4.2.9
   Uracil + PRPP => PPi + H+ + UMP  (cytosol)
   Genes: upp [ACL_RS01010]

22. deoxyuridine:orthophosphate 2-deoxy-D-ribosyltransferase (rxn01799_c0), EC 2.4.2.1, 2.4.2.23, 2.4.2.3
   Phosphate + Deoxyuridine <=> Uracil + deoxyribose-1-phosphate  (cytosol)
   Genes: deoD [ACL_RS03475] or ACL_RS03400

23. Cytidine:orthophosphate alpha-D-ribosyltransferase (rxn01648_c0), EC 2.4.2.2
   Phosphate + Cytidine <=> Cytosine + Ribose 1-phosphate  (cytosol)
   Genes: ACL_RS03400

24. dTTP:cytidine 5'-phosphotransferase (rxn01515_c0), EC 2.7.1.48
   TTP + Cytidine <=> CMP + H+ + dTDP  (cytosol)
   Genes: udk [ACL_RS05635]

25. ATP:dTMP phosphotransferase (rxn01513_c0), EC 2.7.4.12, 2.7.4.13, 2.7.4.9
   ATP + H+ + dTMP <=> ADP + dTDP  (cytosol)
   Genes: tmk [ACL_RS00630]

26. dATP:cytidine 5'-phosphotransferase (rxn01128_c0), EC 2.7.1.48
   dATP + Cytidine <=> CMP + H+ + dADP  (cytosol)
   Genes: udk [ACL_RS05635]

27. NADPH:oxidized-thioredoxin oxidoreductase (rxn05289_c0), EC 1.6.4.5, 1.8.1.9
   NADPH + H+ + trdox <=> NADP + trdrd  (cytosol)
   Genes: ACL_RS05960 and ACL_RS00600 and ACL_RS06645 and ACL_RS02335

28. 2'-Deoxyuridine 5'-triphosphate:oxydized-thioredoxin 2'-oxidoreductase (rxn05235_c0), EC 1.17.4.2
   CTP + trdrd => H2O + dCTP + trdox  (cytosol)
   Genes: ACL_RS06400

29. 2'-Deoxyuridine 5'-triphosphate:oxydized-thioredoxin 2'-oxidoreductase (rxn05236_c0), EC 1.17.4.2
   UTP + trdrd => H2O + dUTP + trdox  (cytosol)
   Genes: ACL_RS06400

30. dUTP nucleotidohydrolase (rxn01519_c0), EC 3.6.1.19, 3.6.1.23
   H2O + dUTP => PPi + 2 H+ + dUMP  (cytosol)
   Genes: dut [ACL_RS05730]

31. ATP:deoxyuridine 5'-phosphotransferase (rxn01518_c0), EC 2.7.1.21
   ATP + Deoxyuridine <=> ADP + H+ + dUMP  (cytosol)
   Genes: ACL_RS00295

32. 2'-Deoxyuridine 5'-monophosphate phosphohydrolase (rxn01521_c0), EC 3.1.3.5
   H2O + dUMP => Phosphate + Deoxyuridine  (cytosol)
   Genes: ACL_RS03925 or surE [ACL_RS03490]

33. 5,10-Methylenetetrahydrofolate:dUMP C-methyltransferase (rxn01520_c0), EC 2.1.1.45
   5-10-Methylenetetrahydrofolate + dUMP => dTMP + Dihydrofolate  (cytosol)
   Genes: thyA [ACL_RS03440]

34. Thymidylate 5'-phosphohydrolase (rxn01145_c0), EC 3.1.3.35, 3.1.3.5
   H2O + dTMP => Phosphate + Thymidine  (cytosol)
   Genes: ACL_RS03925

35. ATP:thymidine 5'-phosphotransferase (rxn01143_c0), EC 2.7.1.21
   ATP + Thymidine <=> ADP + H+ + dTMP  (cytosol)
   Genes: ACL_RS00295

36. 2'-Deoxyuridine 5'-diphosphate:oxidized-thioredoxin 2'-oxidoreductase (rxn06075_c0), EC 1.17.4.1
   UDP + trdrd => H2O + dUDP + trdox  (cytosol)
   Genes: ACL_RS06390 and nrdE [ACL_RS06385] and nrdF [ACL_RS06380]

37. 2'-Deoxycytidine 5'-monophosphate phosphohydrolase (rxn01218_c0), EC 3.1.3.-, 3.1.3.5
   H2O + dCMP => Phosphate + Deoxycytidine  (cytosol)
   Genes: ACL_RS03925

38. Deoxycytidine aminohydrolase (rxn01800_c0), EC 3.5.4.14, 3.5.4.5
   H2O + H+ + Deoxycytidine => NH3 + Deoxyuridine  (cytosol)
   Genes: cdd [ACL_RS04695]

39. dCMP aminohydrolase (rxn01217_c0), EC 3.5.4.12
   H2O + H+ + dCMP => NH3 + dUMP  (cytosol)
   Genes: ACL_RS04060

40. Cytidine-5'-monophosphate phosphohydrolase (rxn00363_c0), EC 3.1.3.5, 3.1.3.91
   H2O + CMP => Phosphate + Cytidine  (cytosol)
   Genes: ACL_RS03925

41. GTP:cytidine 5'-phosphotransferase (rxn00369_c0), EC 2.7.1.-, 2.7.1.48
   GTP + Cytidine <=> GDP + CMP + H+  (cytosol)
   Genes: udk [ACL_RS05635] or ACL_RS01905

42. ATP:cytidine 5'-phosphotransferase (rxn00365_c0), EC 2.7.1.-, 2.7.1.213, 2.7.1.48
   ATP + Cytidine <=> ADP + CMP + H+  (cytosol)
   Genes: udk [ACL_RS05635] or ACL_RS01905

43. UTP:cytidine 5'-phosphotransferase (rxn00368_c0), EC 2.7.1.48
   UTP + Cytidine <=> UDP + CMP + H+  (cytosol)
   Genes: udk [ACL_RS05635] or ACL_RS01905

44. Cytidine aminohydrolase (rxn01368_c0), EC 3.5.4.5
   H2O + H+ + Cytidine => NH3 + Uridine  (cytosol)
   Genes: cdd [ACL_RS04695]

45. UTP:L-glutamine amido-ligase (ADP-forming) (rxn00412_c0), EC 6.3.4.2
   H2O + ATP + L-Glutamine + UTP => ADP + Phosphate + L-Glutamate + CTP + 2 H+  (cytosol)
   Genes: ACL_RS06905

46. UTP:ammonia ligase(ADP-forming) (rxn00410_c0), EC 6.3.4.2
   ATP + NH3 + UTP <=> ADP + Phosphate + CTP + 2 H+  (cytosol)
   Genes: ACL_RS06905

47. (S)-Dihydroorotate amidohydrolase (rxn01465_c0), EC 3.5.2.3
   H+ + N-Carbamoyl-L-aspartate => H2O + S-Dihydroorotate  (cytosol)

48. (S)-dihydroorotate:NAD+ oxidoreductase (rxn01361_c0), EC 1.3.1.14, 1.3.3.2
   NAD + S-Dihydroorotate => NADH + H+ + Orotate  (cytosol)

49. Orotidine-5'-phosphate:diphosphate phospho-alpha-D-ribosyl-transferase (rxn01362_c0), EC 2.4.2.10
   PRPP + Orotate => PPi + H+ + Orotidylic acid  (cytosol)

50. orotidine-5'-phosphate carboxy-lyase (UMP-forming) (rxn00710_c0), EC 4.1.1.23
   H+ + Orotidylic acid => CO2 + UMP  (cytosol)

Genes: cmk, udk, ACL_RS03925, ACL_RS06400, ACL_RS04060, ACL_RS01905, ACL_RS00295, truB, truA, ACL_RS05905, ACL_RS04040, upp, ACL_RS06905, ACL_RS03400, cdd, ACL_RS06390, nrdE, nrdF, surE, deoD, dut, tmk, ACL_RS05960, ACL_RS00600, ACL_RS06645, ACL_RS02335, thyA